Glycine, serine and threonine metabolism in an organism or community that the file does not name
Subsystem of model_bp3 (SystemsBioinformatics/pub-data), a genome-scale metabolic model of an organism or community that the file does not name. It holds 23 reactions and 33 genes.

reaction | equation | compartment | EC | gene rule | PMID
R01771 (ATP+L-Homoserine<=>ADP+O-Phospho-L-homoserine) | L-Homoserine + ATP ⇌ O-Phospho-L-homoserine + ADP | C 00001 | - | BP1084 | -
R01514 (ATP+D-Glycerate<=>ADP+3-Phospho-D-glycerate) | ATP + D-Glycerate ⇌ 3-Phospho-D-glycerate + ADP | C 00002 | - | BP3332 | -
R01513 (3-Phospho-D-glycerate+NAD+<=>3-Phosphonooxypyruvate+NADH+H+) | NAD+ + 3-Phospho-D-glycerate ⇌ NADH + 3-Phosphonooxypyruvate + H+ | C 00002 | - | BP3271 | -
R01392 (D-Glycerate+NADP+<=>Hydroxypyruvate+NADPH+H+) | NADP+ + D-Glycerate ⇌ NADPH + Hydroxypyruvate + H+ | C 00001 | - | BP3543 or BP2304 | -
R00751 (L-Threonine<=>Glycine+Acetaldehyde) | L-Threonine ⇌ Glycine + Acetaldehyde | C 00001 | - | BP2407 | -
R03425 (Glycine+Lipoylprotein<=>S-Aminomethyldihydrolipoylprotein+CO2) | Glycine + Lipoylprotein ⇌ CO2 + S-Aminomethyldihydrolipoylprotein | C 00001 | - | BP0197 | -
R04125 (S-Aminomethyldihydrolipoylprotein+Tetrahydrofolate<=>Dihydrolipoylprotein+5,10-Methylenetetrahydrofolate+Ammonia) | Tetrahydrofolate + S-Aminomethyldihydrolipoylprotein ⇌ Dihydrolipoylprotein + Ammonia + 5,10-Methylenetetrahydrofolate | C 00001 | - | BP0195 | -
R00945 (5,10-Methylenetetrahydrofolate+Glycine+H2O<=>Tetrahydrofolate+L-Serine) | 5,10-Methylenetetrahydrofolate + Glycine + H2O ⇌ L-Serine + Tetrahydrofolate | C 00001 | - | BP2952 | -
R01800 (CDP-diacylglycerol+L-Serine<=>CMP+Phosphatidylserine) | L-Serine + CDP-diacylglycerol ⇌ Phosphatidylserine + CMP | C 00001 | - | BP0792 | -
R00582 (O-Phospho-L-serine+H2O<=>L-Serine+Orthophosphate) | O-Phospho-L-serine + H2O ⇌ L-Serine + Orthophosphate | C 00001 | - | BP0240 or BP2230 or BP0863 | -
R02722 (L-Serine+Indoleglycerolphosphate<=>L-Tryptophan+D-Glyceraldehyde3-phosphate+H2O) | Indoleglycerol phosphate + L-Serine ⇌ L-Tryptophan + D-Glyceraldehyde 3-phosphate + H2O | C 00001 | - | BP3589 | -
R00220 (L-Serine<=>Pyruvate+Ammonia) | L-Serine ⇌ Ammonia + Pyruvate | C 00001 | - | BP0139 or BP0798 or BP3420 or BP1258 | -
R00610 (Sarcosine+H2O+Oxygen<=>Glycine+Formaldehyde+Hydrogenperoxide) | Sarcosine + Oxygen + H2O ⇌ Formaldehyde + Glycine + Hydrogen peroxide | C 00001 | - | BP2518 or BP2515 or BP2516 or BP0755 or BP2517 | -
R00372 (Glycine+2-Oxoglutarate<=>Glyoxylate+L-Glutamate) | 2-Oxoglutarate + Glycine ⇌ L-Glutamate + Glyoxylate | C 00001 | - | BP3685 | -
R04173 (O-Phospho-L-serine+2-Oxoglutarate<=>3-Phosphonooxypyruvate+L-Glutamate) | 2-Oxoglutarate + O-Phospho-L-serine ⇌ L-Glutamate + 3-Phosphonooxypyruvate | C 00001 | - | BP0945 | -
R00996 (L-Threonine<=>2-Oxobutanoate+Ammonia) | L-Threonine ⇌ Ammonia + 2-Oxobutanoate | C 00001 | - | BP0798 or BP0139 or BP3420 | -
R03815 (Dihydrolipoylprotein+NAD+<=>Lipoylprotein+NADH+H+) | Dihydrolipoylprotein + NAD+ ⇌ Lipoylprotein + NADH + H+ | C 00002 | - | BP1729 or BP0995 or BP1126 | -
R06978 (L-2,4-Diaminobutanoate+Acetyl-CoA<=>N(gamma)-Acetyldiaminobutyrate+CoA) | Acetyl-CoA + L-2,4-Diaminobutanoate ⇌ N(gamma)-Acetyldiaminobutyrate + CoA | C 00001 | - | BP2215 | -
R08557 (Choline+NAD+<=>Betainealdehyde+NADH+H+) | Choline + NAD+ ⇌ Betaine aldehyde + NADH + H+ | C 00001 | - | BP2601 or BP2820 | -
R08558 (Choline+NADP+<=>Betainealdehyde+NADPH+H+) | Choline + NADP+ ⇌ Betaine aldehyde + NADPH + H+ | C 00002 | - | BP2601 or BP2820 | -
R00480 (ATP+L-Aspartate<=>ADP+4-Phospho-L-aspartate) | L-Aspartate + ATP ⇌ 4-Phospho-L-aspartate + ADP | C 00001 | - | BP1913 | -
R03758 (Aminoacetone+CO2<=>L-2-Amino-3-oxobutanoicacid) | CO2 + Aminoacetone ⇌ L-2-Amino-3-oxobutanoic acid | C 00002 | - | - | -
R01518 (2-Phospho-D-glycerate<=>3-Phospho-D-glycerate) | 2-Phospho-D-glycerate ⇌ 3-Phospho-D-glycerate | C 00001 | - | BP0607 | -

Genes: BP1084, BP0197, BP3332, BP3543, BP2304, BP2407, BP0792, BP0798, BP0139, BP3420, BP0240, BP2230, BP0863, BP2518, BP2515, BP2516, BP0755, BP2517, BP1729, BP0995, BP1126, BP3589, BP3685, BP2215, BP0945, BP2601, BP2820, BP0195, BP1913, BP2952, BP1258, BP0607, BP3271